Path2Models BMID000000141792: One carbon pool by folate
Organism: Rhodococcus equi (strain 103S)
28 reactions and 31 genes.
The model assigns no subsystems; reactions are grouped by the KEGG pathway of their KEGG reaction, so a group may be only a fragment of its pathway. Arrows are two-way because the pipeline did not curate directions.

- H(+) + (6R)-5,10-methylenetetrahydrofolate + dUMP + NADPH ⇌ dTMP + NADP(+) + (6S)-5,6,7,8-tetrahydrofolate in the intracellular. 5,10-methylenetetrahydrofolate,NADPH:dUMP C-methyltransferase (EC 2.1.1.148), encoded by REQ_19410 or MetaCyc_GHKP_1870_MONOMER. KEGG R06613.
- (6R)-5,10-methylenetetrahydrofolate + dUMP ⇌ dTMP + dihydrofolate(2-) in the intracellular. 5,10-Methylenetetrahydrofolate:dUMP C-methyltransferase (EC 2.1.1.45), encoded by REQ_11080 or MetaCyc_GHKP_1069_MONOMER. KEGG R02101.
- H(+) + NADH(2-) + dihydrofolate(2-) ⇌ (6S)-5,6,7,8-tetrahydrofolate + NAD(+) in the intracellular. 5,6,7,8-tetrahydrofolate:NAD+ oxidoreductase (EC 1.5.1.3), encoded by REQ_11070. KEGG R00936.
- H(+) + NADH(2-) + folate ⇌ dihydrofolate(2-) + NAD(+) in the intracellular. dihydrofolate:NAD+ oxidoreductase (EC 1.5.1.3), encoded by REQ_11070. KEGG R02235.
- H(+) + dihydrofolate(2-) + NADPH ⇌ NADP(+) + (6S)-5,6,7,8-tetrahydrofolate in the intracellular. 5,6,7,8-tetrahydrofolate:NADP+ oxidoreductase (EC 1.5.1.3), encoded by REQ_11070 or MetaCyc_GHKP_1068_MONOMER. KEGG R00939.
- H(+) + NADPH + folate ⇌ dihydrofolate(2-) + NADP(+) in the intracellular. dihydrofolate:NADP+ oxidoreductase (EC 1.5.1.3), encoded by REQ_11070. KEGG R02236.
- H(+) + (6R)-5,10-methylenetetrahydrofolate + NADPH ⇌ 5-methyltetrahydrofolate(2-) + NADP(+) in the intracellular. 5-methyltetrahydrofolate:NADP+ oxidoreductase (EC 1.5.1.20, 1.7.99.5), encoded by REQ_27970. KEGG R01224.
- L-methionine zwitterion + (6S)-5,6,7,8-tetrahydrofolate ⇌ homocysteine zwitterion + 5-methyltetrahydrofolate(2-) in the intracellular. 5-Methyltetrahydrofolate:L-homocysteine S-methyltransferase (EC 2.1.1.13, 2.1.1.14), encoded by REQ_23110 or REQ_09100 or REQ_38270 or MetaCyc_GHKP_2231_MONOMER or MetaCyc_GHKP_3058_MONOMER or MetaCyc_GHKP_3710_MONOMER. KEGG R00946.
- H(+) + NADH(2-) + (6R)-5,10-methylenetetrahydrofolate ⇌ 5-methyltetrahydrofolate(2-) + NAD(+) in the intracellular. 5-methyltetrahydrofolate:NAD+ oxidoreductase (EC 1.5.1.20), encoded by REQ_27970 or MetaCyc_GHKP_2693_MONOMER. KEGG R07168.
- 2 H(+) + 2 reduced ferredoxin + (6R)-5,10-methylenetetrahydrofolate ⇌ 2 oxidized ferredoxin + 5-methyltetrahydrofolate(2-) in the intracellular. 5-methyltetrahydrofolate:ferredoxin oxidoreductase (EC 1.5.7.1), encoded by REQ_27970. KEGG R01217.
- H(+) + 5-methyltetrahydrofolate(2-) + dimethyl sulfide ⇌ trimethylsulfonium + (6S)-5,6,7,8-tetrahydrofolate in the intracellular. Trimethylsulfonium:tetrahydrofolate N-methyltransferase (EC 2.1.1.19), no gene assigned. KEGG R02573.
- H(+) + N(2)-formyl-N(1)-(5-phospho-D-ribosyl)glycinamide(2-) + (6S)-5,6,7,8-tetrahydrofolate ⇌ 10-formyltetrahydrofolate(2-) + N(1)-(5-phospho-D-ribosyl)glycinamide(1-) in the intracellular. 10-Formyltetrahydrofolate:5'-phosphoribosylglycinamide formyltransferase (EC 2.1.2.2), encoded by REQ_11400 or REQ_39360 or REQ_11410 or MetaCyc_GHKP_1100_MONOMER or MetaCyc_GHKP_3815_MONOMER. KEGG R04325.
- 10-formyltetrahydrofolate(2-) + 5-amino-1-(5-phospho-D-ribosyl)imidazole-4-carboxamide(2-) ⇌ 5-formamido-1-(5-phospho-D-ribosyl)imidazole-4-carboxamide(2-) + (6S)-5,6,7,8-tetrahydrofolate in the intracellular. 10-Formyltetrahydrofolate:5'-phosphoribosyl-5-amino-4-imidazolecarboxamide formyltransferase (EC 2.1.2.3), encoded by REQ_11410 or REQ_11400 or REQ_39360 or MetaCyc_GHKP_1101_MONOMER. KEGG R04560.
- (6R)-5,10-methylenetetrahydrofolate + H2O + glycine ⇌ L-serine + (6S)-5,6,7,8-tetrahydrofolate in the intracellular. 5,10-Methylenetetrahydrofolate:glycine hydroxymethyltransferase (EC 2.1.2.1), encoded by REQ_13050 or REQ_28390 or MetaCyc_GHKP_1258_MONOMER. KEGG R00945.
- NH4(+) + dihydrolipoylprotein + (6R)-5,10-methylenetetrahydrofolate ⇌ (6S)-5,6,7,8-tetrahydrofolate + S(8)-aminomethyldihydrolipoylprotein in the intracellular. S-aminomethyldihydrolipoylprotein:(6S)-tetrahydrofolate aminomethyltransferase (ammonia-forming) (EC 2.1.2.10), encoded by REQ_28390 or REQ_13050. KEGG R04125.
- H2O + 10-formyltetrahydrofolate(2-) ⇌ H(+) + formate + (6S)-5,6,7,8-tetrahydrofolate in the intracellular. 10-Formyltetrahydrofolate amidohydrolase (EC 3.5.1.10), encoded by REQ_38120 or MetaCyc_GHKP_3695_MONOMER. KEGG R00944.
- ATP + formate + (6S)-5,6,7,8-tetrahydrofolate ⇌ 10-formyltetrahydrofolate(2-) + ADP + phosphate in the intracellular. Formate:tetrahydrofolate ligase (ADP-forming) (EC 3.5.4.9, 6.3.4.3), encoded by REQ_11400 or REQ_11410 or REQ_39360 or MetaCyc_GHKP_3333_MONOMER. KEGG R00943.
- H2O + (6R)-5,10-methenyltetrahydrofolate ⇌ H(+) + 10-formyltetrahydrofolate(2-) in the intracellular. 5,10-Methenyltetrahydrofolate 5-hydrolase (decyclizing) (EC 3.5.4.9, 6.3.4.3), encoded by REQ_34460 or MetaCyc_GHKP_3333_MONOMER. KEGG R01655.
- (6S)-5,6,7,8-tetrahydrofolate + N-formylmethionyl-tRNA(fMet) ⇌ 10-formyltetrahydrofolate(2-) + Met-tRNA(Met) in the intracellular. 10-Formyltetrahydrofolate:L-methionyl-tRNA N-formyltransferase (EC 2.1.2.9), encoded by REQ_07610 or REQ_21810. KEGG R03940.
- H2O + N(1)-(5-phospho-D-ribosyl)glycinamide(1-) + (6R)-5,10-methenyltetrahydrofolate ⇌ 2 H(+) + N(2)-formyl-N(1)-(5-phospho-D-ribosyl)glycinamide(2-) + (6S)-5,6,7,8-tetrahydrofolate in the intracellular. R04326 (EC 2.1.2.2), encoded by REQ_11400 or REQ_39360. KEGG R04326.
- 2 H(+) + 2 NADH(2-) + folate ⇌ (6S)-5,6,7,8-tetrahydrofolate + 2 NAD(+) in the intracellular. 5,6,7,8-tetrahydrofolate:NAD+ oxidoreductase (EC 1.5.1.3), encoded by REQ_11070. KEGG R00937.
- (6R)-5,10-methylenetetrahydrofolate + NAD(+) ⇌ NADH(2-) + (6R)-5,10-methenyltetrahydrofolate in the intracellular. 5,10-methylenetetrahydrofolate:NAD+ oxidoreductase (EC 1.5.1.15, 1.5.1.5), encoded by REQ_34460 or MetaCyc_GHKP_3333_MONOMER. KEGG R01218.
- (6R)-5,10-methylenetetrahydrofolate + NADP(+) ⇌ (6R)-5,10-methenyltetrahydrofolate + NADPH in the intracellular. 5,10-methylenetetrahydrofolate:NADP+ oxidoreductase (EC 1.5.1.5), encoded by REQ_34460 or MetaCyc_GHKP_3333_MONOMER. KEGG R01220.
- H(+) + ATP + 5-Formyltetrahydrofolate ⇌ H(+) + (6R)-5,10-methenyltetrahydrofolate + ADP + phosphate in the intracellular. 5-Formyltetrahydrofolate cyclo-ligase (ADP-forming) (EC 6.3.3.2), encoded by REQ_11730. KEGG R02301.
- H2O + (6R)-5,10-methenyltetrahydrofolate ⇌ H(+) + 5-Formyltetrahydrofolate in the intracellular. S-Aminomethyldihydrolipoylprotein:(6S)-tetrahydrofolate aminomethyltransferase (ammonia-forming) (EC 2.1.2.10), encoded by REQ_28390. KEGG R02300.
- 2 H(+) + 2 NADPH + folate ⇌ 2 NADP(+) + (6S)-5,6,7,8-tetrahydrofolate in the intracellular. 5,6,7,8-tetrahydrofolate:NADP+ oxidoreductase (EC 1.5.1.3), encoded by REQ_11070. KEGG R00940.
- L-glutamate + 5-formimidoyltetrahydrofolate(2-) ⇌ N-formimidoyl-L-glutamate(1-) + (6S)-5,6,7,8-tetrahydrofolate in the intracellular. 5-Formiminotetrahydrofolate:L-glutamate N-formiminotransferase (EC 2.1.2.5, 4.3.1.4), encoded by REQ_42030. KEGG R02287.
- D-alanine zwitterion + (6R)-5,10-methylenetetrahydrofolate + H2O ⇌ 2-methylserine zwitterion + (6S)-5,6,7,8-tetrahydrofolate in the intracellular. 5,10-Methylenetetrahydrofolate:D-alanine 2-hydroxymethyltransferase (EC 2.1.2.7), encoded by REQ_13050 or REQ_28390. KEGG R01225.

Genes: REQ_11400, REQ_39360, REQ_11410, MetaCyc_GHKP_1100_MONOMER, MetaCyc_GHKP_3815_MONOMER, MetaCyc_GHKP_1101_MONOMER, REQ_19410, MetaCyc_GHKP_1870_MONOMER, REQ_11080, MetaCyc_GHKP_1069_MONOMER, REQ_13050, REQ_28390, MetaCyc_GHKP_1258_MONOMER, REQ_23110, REQ_09100, REQ_38270, MetaCyc_GHKP_2231_MONOMER, MetaCyc_GHKP_3058_MONOMER, MetaCyc_GHKP_3710_MONOMER, REQ_38120, MetaCyc_GHKP_3695_MONOMER, REQ_11070, MetaCyc_GHKP_1068_MONOMER, REQ_27970, MetaCyc_GHKP_2693_MONOMER, REQ_34460, MetaCyc_GHKP_3333_MONOMER, REQ_11730, REQ_07610, REQ_21810, REQ_42030